# phospholipid biosynthesis CDP-DG(10:0/16:0) II (PW001827)

Organism: Escherichia coli K-12 MG1655
Source: ECMDB

## Reactions of these enzymes among the pathway's metabolites
1. Dihydroxyacetone phosphate + Hydrogen Ion + NADPH => NADP + Glycerol 3-phosphate; enzyme: Glycerol-3-phosphate dehydrogenase [NAD(P)+] (gpsA)
2. DG(10:0/16:0/0:0) + Hydrogen Ion + Cytidine triphosphate => CDP-DG(10:0/16:0) + Pyrophosphate; enzyme: Phosphatidate cytidylyltransferase (cdsA)
3. CDP-DG(10:0/16:0) + L-Serine => PS(10:0(3-OH)/16:0) + Cytidine monophosphate + Hydrogen Ion; enzyme: CDP-diacylglycerol--serine O-phosphatidyltransferase (pssA)
4. PS(10:0(3-OH)/16:0) + Hydrogen Ion => PE(10:0/16:0) + Carbon dioxide; enzyme: Phosphatidylserine decarboxylase proenzyme (psd)

## Proteins
1-acyl-sn-glycerol-3-phosphate acyltransferase (plsC, b3018, P26647); Acyl carrier protein (acpP, b1094, P0A6A8); CDP-diacylglycerol--serine O-phosphatidyltransferase (pssA, b2585, P23830); Glycerol-3-phosphate acyltransferase (plsB, b4041, P0A7A7); Glycerol-3-phosphate dehydrogenase [NAD(P)+] (gpsA, b3608, P0A6S7); Phosphatidate cytidylyltransferase (cdsA, b0175, P0ABG1); Phosphatidylserine decarboxylase proenzyme (psd, b4160, P0A8K1)

## Metabolites
CDP-DG(10:0/16:0); Carbon dioxide; Coenzyme A; Cytidine monophosphate; Cytidine triphosphate; DG(10:0/16:0/0:0); DG(19:1(9Z)/18:1(9Z)/0:0); Dihydroxyacetone phosphate; Glycerol 3-phosphate; Hydrogen ion; L-Serine; LPA(18:1(9Z)/0:0); NADP; NADPH; Octadecenoyl-CoA (N-C18:1CoA); PE(10:0/16:0); PS(10:0(3-OH)/16:0); Pyrophosphate; Stearoyl-CoA